gapseq_com (YunliEricHsieh/IMIC): fatty acid beta-oxidation I
Organism: an organism or community that the file does not name
36 reactions and 44 genes.
The model file names no subsystems; reactions are grouped by the subsystem or pathway that their identifiers have in BiGG, VMH, KEGG or MetaCyc, so a group may be only a fragment of its pathway.

1. acetyl-CoA:propanoyl-CoA 2-C-acetyltransferase (MNXR190496_c8)
   Acetyl-CoA-c0 + Propionyl-CoA-c0 => 2-Methylacetoacetyl-CoA-c0 + CoA-c0  (c 8)
   Genes: HLX50_08465 or HLX50_19205

2. acetyl-CoA:propanoyl-CoA 2-C-acetyltransferase (MNXR190496_c8_r)
   2-Methylacetoacetyl-CoA-c0 + CoA-c0 => Acetyl-CoA-c0 + Propionyl-CoA-c0  (c 8)
   Genes: HLX50_07360

3. butanoyl-CoA:acetyl-CoA C-butanoyltransferase (MNXR152737_c8)
   Acetyl-CoA-c0 + Butyryl-CoA-c0 => 3-Oxohexanoyl-CoA-c0 + CoA-c0  (c 8)
   Genes: HLX50_02140 or HLX50_04245 or HLX50_07185 or HLX50_08315 or HLX50_16200

4. butanoyl-CoA:acetyl-CoA C-butanoyltransferase (MNXR152737_c8_r)
   3-Oxohexanoyl-CoA-c0 + CoA-c0 => Acetyl-CoA-c0 + Butyryl-CoA-c0  (c 8)
   Genes: HLX50_04830

5. Octanoyl-CoA:acetyl-CoA C-acyltransferase (MNXR190501_c8)
   Octanoyl-CoA-c0 + Acetyl-CoA-c0 => 3-Oxodecanoyl-CoA-c0 + CoA-c0  (c 8)
   Genes: HLX50_02015 or HLX50_07825 or HLX50_08110 or HLX50_14995 or HLX50_23655

6. Octanoyl-CoA:acetyl-CoA C-acyltransferase (MNXR190501_c8_r)
   3-Oxodecanoyl-CoA-c0 + CoA-c0 => Octanoyl-CoA-c0 + Acetyl-CoA-c0  (c 8)
   Genes: HLX50_05355 or HLX50_09775 or HLX50_10420 or HLX50_18945 or HLX50_19225

7. myristoyl-CoA:acetylCoA C-myristoyltransferase (MNXR190505_c8)
   Acetyl-CoA-c0 + Myristoyl-CoA-c0 => 3-Oxopalmitoyl-CoA-c0 + CoA-c0  (c 8)
   Genes: HLX50_21085

8. myristoyl-CoA:acetylCoA C-myristoyltransferase (MNXR190505_c8_r)
   3-Oxopalmitoyl-CoA-c0 + CoA-c0 => Acetyl-CoA-c0 + Myristoyl-CoA-c0  (c 8)
   Genes: HLX50_05355 or HLX50_09775 or HLX50_10420 or HLX50_18945 or HLX50_19225

9. Decanoyl-CoA:acetyl-CoA C-acyltransferase (MNXR190103_c8)
   Decanoyl-CoA-c0 + Acetyl-CoA-c0 => 3-Oxododecanoyl-CoA-c0 + CoA-c0  (c 8)
   Genes: HLX50_02140 or HLX50_04245 or HLX50_07185 or HLX50_08315 or HLX50_16200

10. Decanoyl-CoA:acetyl-CoA C-acyltransferase (MNXR190103_c8_r)
   3-Oxododecanoyl-CoA-c0 + CoA-c0 => Decanoyl-CoA-c0 + Acetyl-CoA-c0  (c 8)
   Genes: HLX50_12195

11. Hexanoyl-CoA:acetyl-CoA C-acyltransferase (MNXR190498_c8)
   Hexanoyl-CoA-c0 + Acetyl-CoA-c0 => 3-Oxooctanoyl-CoA-c0 + CoA-c0  (c 8)
   Genes: HLX50_02140

12. Hexanoyl-CoA:acetyl-CoA C-acyltransferase (MNXR190498_c8_r)
   3-Oxooctanoyl-CoA-c0 + CoA-c0 => Hexanoyl-CoA-c0 + Acetyl-CoA-c0  (c 8)
   Genes: HLX50_07960

13. Acyl-CoA:acetyl-CoA C-acyltransferase (MNXR145335_c8)
   Acetyl-CoA-c0 + Acyl-CoA-c0 => CoA-c0 + 3-Oxoacyl-CoA-c0  (c 8)
   Genes: HLX50_11675 and HLX50_11670 and HLX50_22645

14. Acyl-CoA:acetyl-CoA C-acyltransferase (MNXR145335_c8_r)
   CoA-c0 + 3-Oxoacyl-CoA-c0 => Acetyl-CoA-c0 + Acyl-CoA-c0  (c 8)
   Genes: HLX50_00165

15. Lauroyl-CoA:acetyl-CoA C-acyltransferase (MNXR190503_c8)
   Acetyl-CoA-c0 + Lauroyl-CoA-c0 => 3-Oxotetradecanoyl-CoA-c0 + CoA-c0  (c 8)
   Genes: HLX50_21920

16. Lauroyl-CoA:acetyl-CoA C-acyltransferase (MNXR190503_c8_r)
   3-Oxotetradecanoyl-CoA-c0 + CoA-c0 => Acetyl-CoA-c0 + Lauroyl-CoA-c0  (c 8)
   Genes: HLX50_10105

17. R07891 (MNXR111474_c8)
   Acetyl-CoA-c0 + OPC6-CoA-c0 => CoA-c0 + 3-Oxo-OPC8-CoA-c0  (c 8)
   Genes: HLX50_12585

18. acetyl-CoA C-acyltransferase, putative / 3-ketoacyl-CoA thiolase, putative (MNXR134477_c8)
   3alpha,7alpha-Dihydroxy-5beta-24-oxocholestanoyl-CoA-c0 + CoA-c0 => Propionyl-CoA-c0 + Chenodeoxyglycocholoyl-CoA-c0  (c 8)
   Genes: HLX50_08530 or HLX50_11260 or HLX50_17800

19. R05506 (MNXR109642_c8)
   CoA-c0 + Benzoyl acetyl-CoA-c0 => H+-c0 + Acetyl-CoA-c0 + Benzoyl-CoA-c0  (c 8)

20. R07895 (MNXR111478_c8)
   Acetyl-CoA-c0 + OPC4-CoA-c0 => CoA-c0 + 3-Oxo-OPC6-CoA-c0  (c 8)
   Genes: (HLX50_12185 or HLX50_20740) and HLX50_12190

21. 7-methyl-3-oxo-6-octenoyl-CoA:acetyl-CoA C-acyltransferase (MNXR111670_c8)
   CoA-c0 + 7-Methyl-3-oxo-6-octenoyl-CoA-c0 => Acetyl-CoA-c0 + 5-Methylhex-4-enoyl-CoA-c0  (c 8)
   Genes: HLX50_07270

22. R07899 (MNXR111482_c8)
   Acetyl-CoA-c0 + (+)-7-Isojasmonic acid CoA-c0 => CoA-c0 + 3-Oxo-OPC4-CoA-c0  (c 8)
   Genes: HLX50_04980 or HLX50_15330 or HLX50_16180

23. 3-methylcrotonyl-CoA:acetyl-CoA C-acyltransferase (MNXR111674_c8)
   CoA-c0 + 5-Methyl-3-oxo-4-hexenoyl-CoA-c0 => H+-c0 + Acetyl-CoA-c0 + Dimethylacryloyl-CoA-c0  (c 8)
   Genes: HLX50_07270

24. R07937 (MNXR111520_c8)
   Acetyl-CoA-c0 + (4Z,7Z,10Z,13Z,16Z,19Z)-Docosahexaenoyl-CoA-c0 => CoA-c0 + (6Z,9Z,12Z,15Z,18Z,21Z)-3-Oxotetracosahexa-6,9,12,15,18,21-enoyl-CoA-c0  (c 8)
   Genes: HLX50_07270

25. 3-ketoacyl-CoA thiolase (MNXR190507_c8)
   3-Oxostearoyl-CoA-c0 + CoA-c0 => H+-c0 + Acetyl-CoA-c0 + Palmitoyl-CoA-c0  (c 8)

26. R07953 (MNXR111536_c8)
   Acetyl-CoA-c0 + (4Z,7Z,10Z,13Z,16Z)-Docosapentaenoyl-CoA-c0 => CoA-c0 + (6Z,9Z,12Z,15Z,18Z)-3-Oxotetracosapenta-6,9,12,15,18-enoyl-CoA-c0  (c 8)
   Genes: HLX50_07270

27. R07891 (MNXR111474_c8_r)
   CoA-c0 + 3-Oxo-OPC8-CoA-c0 => Acetyl-CoA-c0 + OPC6-CoA-c0  (c 8)
   Genes: HLX50_04290

28. R05506 (MNXR109642_c8_r)
   H+-c0 + Acetyl-CoA-c0 + Benzoyl-CoA-c0 => CoA-c0 + Benzoyl acetyl-CoA-c0  (c 8)
   Genes: HLX50_04270 or HLX50_22380

29. R07895 (MNXR111478_c8_r)
   CoA-c0 + 3-Oxo-OPC6-CoA-c0 => Acetyl-CoA-c0 + OPC4-CoA-c0  (c 8)
   Genes: HLX50_04290

30. 7-methyl-3-oxo-6-octenoyl-CoA:acetyl-CoA C-acyltransferase (MNXR111670_c8_r)
   Acetyl-CoA-c0 + 5-Methylhex-4-enoyl-CoA-c0 => CoA-c0 + 7-Methyl-3-oxo-6-octenoyl-CoA-c0  (c 8)
   Genes: HLX50_04290

31. R07899 (MNXR111482_c8_r)
   CoA-c0 + 3-Oxo-OPC4-CoA-c0 => Acetyl-CoA-c0 + (+)-7-Isojasmonic acid CoA-c0  (c 8)
   Genes: HLX50_04290

32. 3-methylcrotonyl-CoA:acetyl-CoA C-acyltransferase (MNXR111674_c8_r)
   H+-c0 + Acetyl-CoA-c0 + Dimethylacryloyl-CoA-c0 => CoA-c0 + 5-Methyl-3-oxo-4-hexenoyl-CoA-c0  (c 8)
   Genes: HLX50_04290

33. R07937 (MNXR111520_c8_r)
   CoA-c0 + (6Z,9Z,12Z,15Z,18Z,21Z)-3-Oxotetracosahexa-6,9,12,15,18,21-enoyl-CoA-c0 => Acetyl-CoA-c0 + (4Z,7Z,10Z,13Z,16Z,19Z)-Docosahexaenoyl-CoA-c0  (c 8)
   Genes: HLX50_04290

34. R07953 (MNXR111536_c8_r)
   CoA-c0 + (6Z,9Z,12Z,15Z,18Z)-3-Oxotetracosapenta-6,9,12,15,18-enoyl-CoA-c0 => Acetyl-CoA-c0 + (4Z,7Z,10Z,13Z,16Z)-Docosapentaenoyl-CoA-c0  (c 8)
   Genes: HLX50_04290

35. 3-Hydroxypropionyl-CoA hydro-lyase (MNXR188239_c8)
   3-Hydroxypropanoyl-CoA-c0 => Acrylyl-CoA-c0 + H2O-c0  (c 8)
   Genes: HLX50_09245

36. 3-Hydroxypropionyl-CoA hydro-lyase (MNXR188239_c8_r)
   Acrylyl-CoA-c0 + H2O-c0 => 3-Hydroxypropanoyl-CoA-c0  (c 8)
   Genes: HLX50_07975